One subsystem of 352_03182016 (cdanielmachado/kefir_paper), a genome-scale metabolic model of an organism or community that the file does not name: 3 reactions and 2 genes.
The model file names no subsystems; reactions are grouped by the subsystem or pathway that their identifiers have in BiGG, VMH, KEGG or MetaCyc, so a group may be only a fragment of its pathway.

reaction | equation | compartment | EC | gene rule | PMID
Murein polymerizing transglycosylase | 2 Undecaprenyl-diphospho-N-acetylmuramoyl-(N-acetylglucosamine)-L-ala-D-glu-meso-2,6-diaminopimeloyl-D-ala-D-ala [cytosol] → 2 H+ [cytosol] + Two linked disacharide pentapeptide murein units (uncrosslinked, middle of chain) [periplasm] + 2 Undecaprenyl diphosphate [cytosol] | several | - | PROKKA_00120 | -
Murein D,D-carboxypeptidase (murein5p5p) (periplasm) | H2O + Two linked disacharide pentapeptide murein units (uncrosslinked, middle of chain) → D-Alanine + Two linked disacharide pentapeptide and tetrapeptide murein units (uncrosslinked, middle of chain) | periplasm | 3.4.16.4 | PROKKA_02515 | -
Murein D,D-carboxypeptidase (murein5p4p) (periplasm) | H2O + Two linked disacharide pentapeptide and tetrapeptide murein units (uncrosslinked, middle of chain) → D-Alanine + Two linked disacharide tetrapeptide murein units (uncrosslinked, middle of chain) | periplasm | 3.4.16.4 | PROKKA_02515 | -

Subsystem: Murein Biosynthesis